# Cardiolipin Biosynthesis CL(i-12:0/a-21:0/18:2(9Z,11Z)/i-13:0)[rac] (SMP0423899)

Organism: Mus musculus
Category: Metabolite Pathway / Metabolic

## Description
Cardiolipin (CL) is an important component of the inner mitochondrial membrane where it constitutes about 20% of the total lipid composition. It is essential for the optimal function of numerous enzymes that are involved in mitochondrial energy metabolism (Wikipedia). Cardiolipin biosynthesis occurs mainly in the mitochondria, but there also exists an alternative synthesis route for CDP-diacylglycerol that takes place in the endoplasmic reticulum. This second route may supplement this pathway. All membrane-localized enzymes are coloured dark green in the image. First, dihydroxyacetone phosphate (or glycerone phosphate) from glycolysis is used by the cytosolic enzyme glycerol-3-phosphate dehydrogenase [NAD(+)] to synthesize sn-glycerol 3-phosphate. Second, the mitochondrial outer membrane enzyme glycerol-3-phosphate acyltransferase esterifies an acyl-group to the sn-1 position of sn-glycerol 3-phosphate to form 1-acyl-sn-glycerol 3-phosphate (lysophosphatidic acid or LPA). Third, the enzyme 1-acyl-sn-glycerol-3-phosphate acyltransferase converts LPA into phosphatidic acid (PA or 1,2-diacyl-sn-glycerol 3-phosphate) by esterifying an acyl-group to the sn-2 position of the glycerol backbone. PA is then transferred to the inner mitochondrial membrane to continue cardiolipin synthesis. Fourth, magnesium-dependent phosphatidate cytidylyltransferase catalyzes the conversion of PA into CDP-diacylglycerol. Fifth, CDP-diacylglycerol--glycerol-3-phosphate 3-phosphatidyltransferase synthesizes phosphatidylglycerophosphate (PGP). Sixth, phosphatidylglycerophosphatase and protein-tyrosine phosphatase dephosphorylates PGP to form phosphatidylglycerol (PG). Last, cardiolipin synthase catalyzes the synthesis of cardiolipin by transferring a phosphatidyl group from a second CDP-diacylglycerol to PG. It requires a divalent metal cation cofactor.

## References
PMID 3027100, PMID 3755721, PMID 3015943, PMID 1721057, PMID 16682971, PMID 16141072